Vitamin B12 metabolism in Aeromonas hydrophila subsp. hydrophila ATCC 7966
Subsystem of AGORA 1.03 Aeromonas hydrophila subsp. hydrophila ATCC 7966, a genome-scale metabolic model of Aeromonas hydrophila subsp. hydrophila ATCC 7966. It holds 18 reactions and 10 genes.

1. adenosylcobinamide-phosphate synthase (ADCPS1), EC 6.3.1.10
   adenosyl-cobyric acid + 1-Aminopropan-2-ol + ATP → Adenosyl cobinamide + ADP + H+ + phosphate  (cytosol)
   Genes: g.26547.CDS.1408

2. Adenosyl cobinamide kinase (ADOCBIK), EC 2.7.1.156
   Adenosyl cobinamide + ATP → Adenosyl cobinamide phosphate + ADP + H+  (cytosol)
   Genes: g.26547.CDS.1066

3. Adenosyl cobinamide phosphate guanyltransferase (ACBIPGT), EC 2.7.7.62
   Adenosyl cobinamide phosphate + GTP + H+ → Adenosine-GDP-cobinamide + Diphosphate  (cytosol)
   Genes: unknown gene

4. Adenosylcobalamin 5-phosphate synthase (ADOCBLS), EC 2.7.8.26
   Adenosine-GDP-cobinamide + N1-(alpha-D-ribosyl)-5,6-dimethylbenzimidazole → Adenosylcobalamin + GMP + H+  (cytosol)
   Genes: unknown gene

5. Adenosyl cobinamide kinase (GTP) (ADOCBIK2)
   Adenosyl cobinamide + GTP → Adenosyl cobinamide phosphate + GDP + H+  (cytosol)
   Genes: g.26547.CDS.1066

6. Cobinamide adenyltransferase (CBIAT), EC 2.5.1.17
   ATP + Cobinamide + H+ ⇌ Adenosyl cobinamide + triphosphate(5-)  (cytosol)
   Genes: unknown gene

7. adenosylcobinamide-phosphate synthase (ADCPS2), EC 6.3.1.10
   adenosyl-cobyric acid + D-1-Aminopropan-2-ol O-phosphate + ATP → Adenosyl cobinamide phosphate + ADP + H+ + phosphate  (cytosol)
   Genes: g.26547.CDS.1408

8. precorrin-8X methylmutase (CPC8MM), EC 5.4.99.60
   cobalt-precorrin 8 ⇌ Cobyrinate  (cytosol)
   Genes: g.26547.CDS.1588

9. Oxygen Independent coproporphyrinogen-III oxidase (CPPPGO2), EC 1.3.98.3, 1.3.99.22
   2 S-Adenosyl-L-methionine + Coproporphyrinogen III → 2 CO2 + 2 5-Deoxyadenosine + 2 L-methionine + Protoporphyrinogen IX  (cytosol)
   Genes: g.26547.CDS.251

10. protoporphyrinogen oxidase (anaerobic) (PPPGO3), EC 1.3.3.4
   3 Fumarate + Protoporphyrinogen IX → Protoporphyrin + 3 Succinate  (cytosol)
   Genes: g.26547.CDS.919

11. cob(II)yrinic acid a,c-diamide reductase (CYRDAR)
   2 Cob(II)yrinate a,c diamide + NADH → 2 Cob(I)yrinate a,c diamide + H+ + NAD+  (cytosol)
   Genes: 380703.5.peg.1751

12. cob(I)yrinic acid a,c-diamide adenosyltransferase (CYRDAAT), EC 2.5.1.17
   ATP + Cob(I)yrinate a,c diamide + H+ → Adenosyl cobyrinate diamide + triphosphate(5-)  (cytosol)
   Genes: 380703.5.peg.1751

13. precorrin-8X methylmutase (PC8XM), EC 5.4.99.61
   H+ + Precorrin 8 → Hydrogenobyrinate  (cytosol)
   Genes: g.26547.CDS.1588

14. alpha-ribazole 5-phosphate phosphatase (RZ5PP), EC 3.1.3.73
   N1-(5-Phospho-alpha-D-ribosyl)-5,6-dimethylbenzimidazole + H2O → phosphate + N1-(alpha-D-ribosyl)-5,6-dimethylbenzimidazole  (cytosol)
   Genes: unknown gene

15. S adenosyl L methionine uroporphyrinogen III C methyltransferase (UPP3MT3)
   S-Adenosyl-L-methionine + Uroporphyrinogen III ⇌ S-Adenosyl-L-homocysteine + H+ + Precorrin 1  (cytosol)
   Genes: g.26547.CDS.3385 or g.26547.CDS.2926 or g.26547.CDS.3954 or g.26547.CDS.3446

16. S adenosyl L methionine precorrin 1 C methyltransferase (P1CM)
   S-Adenosyl-L-methionine + Precorrin 1 ⇌ S-Adenosyl-L-homocysteine + dihydrosirohydrochlorin  (cytosol)
   Genes: g.26547.CDS.2926 or g.26547.CDS.3954 or g.26547.CDS.3446 or g.26547.CDS.3385

17. sirohydrochlorin dehydrogenase (NAD) (SHCHD2), EC 1.3.1.76
   dihydrosirohydrochlorin + NAD+ → H+ + NADH + sirohydrochlorin  (cytosol)
   Genes: unknown gene

18. sirohydrochlorin ferrochelatase (SHCHF), EC 4.99.1.4
   Fe2+ + sirohydrochlorin → 3 H+ + Siroheme  (cytosol)
   Genes: g.26547.CDS.2926 or g.26547.CDS.3446 or g.26547.CDS.3954